1206730.4 (emmamglass/ProbioticsAndWomensHealth): Butanoate metabolism
Organism: Nocardia higoensis NBRC 100133
9 reactions and 25 genes.
The model file names no subsystems; reactions are grouped by the subsystem or pathway that their identifiers have in BiGG, VMH, KEGG or MetaCyc, so a group may be only a fragment of its pathway.
Gene identifiers with a prefix, such as bstl:BBJ41_21135, appear to be sequence matches in KEGG and can belong to other species.

reaction | equation | compartment | EC | gene rule | PMID
rxn01686_c: (S,S)-Butane-2,3-diol:NAD+ oxidoreductase | (S,S)-2,3-Butanediol + NAD ⇌ NADH + H+ + ACTN | cytosol | 1.1.1.76 | bstl:BBJ41_21135 or swi:Swit_3324 or lse:F1C12_09800 or cut:CUTER_03245 or halj:G9465_24230 or nov:TQ38_027075 or arr:ARUE_c08290 or spkc:KC8_04580 or bvv:BHK69_01935 or amyy:YIM_25895 or star:G3545_11440 | -
rxn01685_c: Acetoin:NAD+ oxidoreductase | ACTN + NAD ⇌ DTYL + NADH + H+ | cytosol | 1.1.1.-, 1.1.1.304, 1.1.1.5 | bstl:BBJ41_21135 or swi:Swit_3324 or lse:F1C12_09800 or cut:CUTER_03245 or halj:G9465_24230 or nov:TQ38_027075 or arr:ARUE_c08290 or spkc:KC8_04580 or bvv:BHK69_01935 or amyy:YIM_25895 or star:G3545_11440 | -
rxn15373_c: (R)-Acetoin:NAD+ oxidoreductase | (-)-acetoin + NAD ⇌ NADH + H+ + DTYL | cytosol | 1.1.1.303 | scx:AS200_02060 or halj:G9465_24230 or amyy:YIM_25895 | -
rxn02112_c: (R,R)-Butane-2,3-diol:NAD+ oxidoreductase | BDOH + NAD ⇌ NADH + H+ + ACTN | cytosol | 1.1.1.4 | scx:AS200_02060 or halj:G9465_24230 or amyy:YIM_25895 | -
rxn00803_c: Maleate cis-trans-isomerase | Maleate ⇌ Fumarate | cytosol | 5.2.1.1 | noz:DMB37_02955 or actw:F7P10_38715 or noz:DMB37_03085 | -
rxn15439_c: (E)-Glutaconate CoA-transferase | (S)-2-Hydroxyglutarate + Acetyl-CoA ⇌ 2-Hydroxyglutaryl-CoA + Acetate | cytosol | 2.8.3.12 | ssan:NX02_14745 or nfr:ERS450000_03723 | -
rxn25216_c: RXN-8889 | 4-Hydroxybutanoate + Acetyl-CoA ⇌ 4-Hydroxybutyryl-CoA + Acetate | cytosol | 2.8.3.- | actw:F7P10_38455 or put:PT7_0661 or arf:AR1Y2_2846 | -
rxn34627_c: butanal dehydrogenase | Butanal + NAD + CoA ⇌ NADH + H+ + Butyryl-CoA | cytosol | 1.2.1.10, 1.2.1.57, 1.2.1.87 | gom:D7316_02538 or nfa:NFA_4660 or rop:ROP_34170 or rav:AAT18_14195 | -
rxn00988_c: Acetoacetate:CoA ligase (AMP-forming) | ATP + CoA + Acetoacetate → PPi + AMP + H+ + Acetoacetyl-CoA | cytosol | 6.2.1.16 | nfa:NFA_50420 | -